Polyprenyl Metabolism in an organism or community that the file does not name
Subsystem of SRR9205702.asm1 (Gibbons-Lab/2021_microbiome_course_data), a genome-scale metabolic model of an organism or community that the file does not name. It holds 8 reactions and 4 genes.
The model file names no subsystems; reactions are grouped by the subsystem or pathway that their identifiers have in BiGG, VMH, KEGG or MetaCyc, so a group may be only a fragment of its pathway.

1. HMEDS
   2-C-methyl-D-erythritol 2,4-cyclodiphosphate + 2 Reduced ferredoxin => 2 Oxidized ferredoxin + H2O + Hmbpp c  (cytosol)
   Genes: k141_72_218

2. HMEDR
   2 H+ + Hmbpp c + NADH => H2O + Isopentenyl diphosphate + NAD+  (cytosol)
   Genes: k141_35_42

3. DCPDPS
   Farnesyl diphosphate + 7 Isopentenyl diphosphate => (E,E,E,E,E,E,E,Z,Z) Decaprenyl diphosphate + 7 Diphosphate  (cytosol)

4. UDPDPS2
   (E,E,E,E,E,E,E,Z,Z) Decaprenyl diphosphate + Isopentenyl diphosphate + H+ => Diphosphate + Undecaprenyl diphosphate  (cytosol)
   Genes: k141_12_15

5. Decaprenyl synthase, EC 2.5.1.91
   Farnesyl diphosphate + 7 Isopentenyl diphosphate => All trans Decaprenyl diphosphate + 7 Diphosphate  (cytosol)
   Genes: k141_12_15 or k141_58_60

6. Undecaprenyl-diphosphate synthase
   All trans Decaprenyl diphosphate + Isopentenyl diphosphate + H+ => Diphosphate + Undecaprenyl diphosphate  (cytosol)
   Genes: k141_12_15

7. IPDPUDCT
   Geranylgeranyl diphosphate + 7 Isopentenyl diphosphate + H+ => 7 Diphosphate + Undecaprenyl diphosphate  (cytosol)
   Genes: k141_12_15

8. 2C-methyl-D-erythritol 2,4 cyclodiphosphate dehydratase
   2-C-methyl-D-erythritol 2,4-cyclodiphosphate + H+ => 1-hydroxy-2-methyl-2-(E)-butenyl 4-diphosphate + H2O  (cytosol)
   Genes: k141_72_218